One subsystem of AGORA2 Peptoniphilus nov ERR2221395, a genome-scale metabolic model of Peptoniphilus nov ERR2221395, version 2.01: 7 reactions and 7 genes.
Reactions are grouped by the subsystem they have in other AGORA2 strains.

1. aconitase (half-reaction A, Citrate hydro-lyase), EC 4.2.1.3
   Citrate <-> cis-Aconitate + Water  (cytoplasm)
   Genes: unknown gene and ERR2221395.contigs.RAST.CDS.1179

2. aconitase (half-reaction B, Isocitrate hydro-lyase), EC 4.2.1.3
   cis-Aconitate + Water <-> Isocitrate  (cytoplasm)
   Genes: unknown gene and ERR2221395.contigs.RAST.CDS.1179

3. isocitrate dehydrogenase NAD, EC 1.1.1.41
   Isocitrate + Nicotinamide adenine dinucleotide <-> 2-Oxoglutarate + Carbon dioxide + Nicotinamide adenine dinucleotide - reduced  (cytoplasm)
   Genes: ERR2221395.contigs.RAST.CDS.1178

4. Oxaloacetate synthase, reversible, EC 2.3.3.1, 2.3.3.3, 4.1.3.7
   Citrate + Coenzyme A + proton <-> Acetyl-CoA + Water + Oxaloacetate  (cytoplasm)
   Genes: ERR2221395.contigs.RAST.CDS.1177

5. 2-oxoglutarate synthase (irreversible)
   Carbon dioxide + Reduced ferredoxin + Succinyl-CoA -> 2-Oxoglutarate + Coenzyme A + Oxidized ferredoxin + proton  (cytoplasm)
   Genes: ERR2221395.contigs.RAST.CDS.1721 or ERR2221395.contigs.RAST.CDS.1719 or ERR2221395.contigs.RAST.CDS.1720 or ERR2221395.contigs.RAST.CDS.1722

6. succinate dehydrogenase, EC 1.3.5.2
   Flavin adenine dinucleotide oxidized + Succinate <-> Flavin adenine dinucleotide reduced + Fumarate  (cytoplasm)

7. succinate dehyrdogenase, EC 1.3.99.1
   Flavin adenine dinucleotide reduced + Ubiquinone-8 <-> Flavin adenine dinucleotide oxidized + Ubiquinol-8  (cytoplasm)

Subsystem: Citric acid cycle